starch degradation V in an organism or community that the file does not name
Subsystem of LPlantarum (Anna-cell/mimeco), a genome-scale metabolic model of an organism or community that the file does not name. It holds 8 reactions and 2 genes.

reaction | equation | compartment | EC | gene rule | PMID
D-Ribose 1,5-phosphomutase | Ribose 1-phosphate <-> ribose-5-phosphate | cytosol | 5.4.2.2, 2.7.5.1 | WP_003646085.1 | -
alpha-D-Hexose 1-phosphate 1,6-phosphomutase | alpha-D-Hexose 1-phosphate <-> alpha-D-Hexose 6-phosphate | cytosol | 5.4.2.2, 2.7.5.1 | WP_003646085.1 | -
1,4-alpha-D-Glucan:orthophosphate alpha-D-glucosyltransferase | Phosphate + Starch -> Glucose-1-phosphate + Amylose | cytosol | 2.4.1.1 | WP_003643612.1 | -
alpha-D-Glucose 1-phosphate 1,6-phosphomutase | Glucose-1-phosphate <-> D-glucose-6-phosphate | cytosol | 5.4.2.2, 2.7.5.1 | WP_003646085.1 | -
glycogen phosphorylase | Phosphate + branching glycogen <-> Glucose-1-phosphate + glycogen(n-1)branch | cytosol | 2.4.1.1 | WP_003643612.1 | -
alpha-D-glucose 1,6-phosphomutase | Glucose-1-phosphate <-> beta-D-Glucose 6-phosphate | cytosol | 5.4.2.2, 2.7.5.1 | WP_003646085.1 | -
D-Ribose 1,5-phosphomutase | Ribose 1-phosphate <-> alpha-D-Ribose 5-phosphate | cytosol | 5.4.2.2, 2.7.5.1 | WP_003646085.1 | -
R06185 | Phosphate + Dextrin -> Glucose-1-phosphate + Amylose | cytosol | 2.4.1.1 | WP_003643612.1 | -